Metabolic_model_2008_MOPS_glycerol_lb1000_GPR (medeirosfilho1/Integration-paeruginosa): Exchange and demand reactions
Organism: Pseudomonas aeruginosa PAO1
219 reactions.

Boundary reactions, cytosol, closed by default: meso-2,6-Diaminoheptanedioate; 3-Phospho-D-glycerate; 4-Methyl-5-(2-hydroxyethyl)-thiazole; Acetoacetyl-CoA; Acetyl-CoA; ADP; 2-Oxoglutarate; L-Alanine; AMP; L-Arginine; L-Asparagine; L-Aspartate; ATP; Cardiolipin; CMP; CO2; Coenzyme A; CTP; L-Cysteine; dAMP; dATP; dCMP; dCTP; dGMP; dGTP; Dihydroxyacetone phosphate; dTMP; dTTP; D-Erythrose 4-phosphate; D-Fructose 6-phosphate; octadecanoate (n-C18:0); hexadecanoate (n-C16:0); Glyceraldehyde 3-phosphate; D-Glucose 6-phosphate; Glycolaldehyde; D-Glucose; L-Glutamine; L-Glutamate; Glycine; Glycerol; Glycogen C6H10O5; GMP; GTP; H2O; H+; Heme O; L-Histidine; L-Isoleucine; L-Lactate; L-Leucine; L-Lysine; Malonyl-CoA; L-Methionine; Nicotinamide adenine dinucleotide; Nicotinamide adenine dinucleotide phosphate; Nicotinamide adenine dinucleotide phosphate - reduced; Ammonium; O2; Oxaloacetate; Phosphoenolpyruvate; L-Phenylalanine; Phosphate; Diphosphate; L-Proline; Pyruvate; alpha-D-Ribose 5-phosphate; L-Serine; Siroheme; Sulfate; L-Threonine; L-Tryptophan; tetradecanoate (C14:0); L-Tyrosine; UDP-N-acetyl-D-glucosamine; UDP-N-acetylmuramate; UDPglucose; UMP; Urea; UTP; L-Valine; 5-Methyltetrahydrofolate; cardiolipin; FAD; Pseudomonas aeruginosa LPS core + KDO2-lipidA; phosphatidylethanolamine; Peptidoglycan subunit of Escherichia coli; phosphatidylglycerol; Protoheme; phosphatidylserine; Putrescine; Spermidine; Succinyl-CoA; Acetylated Alginate; L-rhamnosyl-Lrhamnosyl-3-hydroxydecanoyl-3-hydroxydecanoate; pyocyanin.
Boundary reactions, cytosol, leaves the system: Undecaprenyl diphosphate.
Boundary reactions, extracellular, both ways: Calcium; Chloride ion; CO2; Cu2+; Fe2+; Glycerol; H+; H2O; K+; Mg; Mn2+; Sodium; Ammonium; O2; Phosphate; Sulfate; Zinc.
Boundary reactions, extracellular, leaves the system: 2-Dehydro-D-gluconate; 4-Aminobutanoate; 4-Hydroxybenzoate; 5-Methylthioadenosine; Pseudomonas aeruginosa A-band lipopolysaccharide; Aerobactin; Acetate; Acetaldehyde; Adenine; Agmatine; 2-Oxoglutarate; beta-Alanine; D-Alanine; L-Alanine; Acetylated Alginate; Allantoin; L-Arginine; L-Ascorbate; L-Asparagine; L-Aspartate; (R,R)-2,3-Butanediol; butanesulfonate; Cadmium; cellobiose; Choline; Citrate; Co2+; L-Carnitine; Cytosine; L-Cysteine; L-Cystine; 5'-Deoxyadenosine; ethanesulfonate; Ethanol; Fe3+; Fe-enterobactin; Ferrichrome; N-Formyl-L-methionine; D-Fructose; Fumarate; D-Glucono-1,5-lactone; gamma-butyrobetaine; Glycolaldehyde; D-Gluconate; L-Glutamine; D-Glutamate; L-Glutamate; Glutarate; Glycine; Glycine betaine; sn-Glycerol 3-phosphate; Guanine; hexadecanoate (n-C16:0); hexanesulfonate; L-Histidine; Hypoxanthine; L-Isoleucine; L-Lactate; L-Leucine; L-Lysine; D-Malate; L-Malate; Malonate; D-Mannose; D-Methionine; L-Methionine; D-Mannitol; Molybdate; Methanesulfonate; cis,cis-muconate; Myristoyl-ACP (n-C14:0ACP); Myristate; Fatty acid (n-C14:0) fa2; N2; Ni2+; Nitrite; Nitrate; octadecanoate (n-C18:0); 2-oxohexanedioic acid; L-Ornithine; Orotate; Palmitoyl-ACP (n-C16:0ACP); peptide; L-Phenylalanine; Phosphonate; 2-heptyl-3-hydroxy-4-quinolone; L-Proline; proline betaine; Putrescine; Pyruvate; D-Ribose; D-Serine; L-Serine; Spermidine; Succinate; Taurine; Thiamin; L-Threonine; Trehalose; L-Tryptophan; L-Tyrosine; Uracil; Urea; L-Valine; Xanthine; D-Xylose.
Boundary reactions, extracellular, closed by default: D-Glucose.